# Naphthalene degradation - Erwinia sp. LJJL01
KEGG pathway erwl00626
Organism: Erwinia sp. LJJL01 (Prokaryotes > Bacteria > Enterobacteria > Erwinia)
Genes are placed on KEGG's reference pathway by orthology. The organism may not use every step.
Only part of this genome's gene assignments is listed here.
Class: Metabolism > Xenobiotics biodegradation and metabolism

[Reactions]
1-Hydroxymethylnaphthalene => 1-Naphthaldehyde. 1-Hydroxymethylnaphthalene + NAD+ <=> 1-Naphthaldehyde + NADH + H+ (R06917, EC 1.1.1.1). Catalysed by acetaldehyde dehydrogenase / alcohol dehydrogenase: adhE (ACLI4M_19925).
(2-Naphthyl)methanol => 2-Naphthaldehyde. (2-Naphthyl)methanol + NAD+ <=> 2-Naphthaldehyde + NADH + H+ (R06927, EC 1.1.1.1). Catalysed by acetaldehyde dehydrogenase / alcohol dehydrogenase: adhE.
